Wolbachia sp. endosymbiont of Drosophila melanogaster SEED model (ModelSEED/ProjectNotebooks): Folate Biosynthesis
Organism: Wolbachia sp.
10 reactions and 8 genes.

1. 5,10-methylenetetrahydrofolate:NADP+ oxidoreductase (rxn00907), EC 1.5.1.5
   NADP + 5-10-Methylenetetrahydrofolate <=> NADPH + 5-10-Methenyltetrahydrofolate  (cytosol)
   Genes: peg.493

2. 2-Amino-4-hydroxy-6-(D-erythro-1,2,3-trihydroxypropyl)-7,8- (rxn02504), EC 4.1.2.25
   Dihydroneopterin <=> Glycolaldehyde + 6-hydroxymethyl dihydropterin  (cytosol)
   Genes: peg.1313

3. 2-Amino-4-hydroxy-6-hydroxymethyl-7,8-dihydropteridine:4- (rxn02200), EC 2.5.1.15
   ABEE + 6-hydroxymethyl dihydropterin <=> H2O + Dihydropteroate  (cytosol)
   Genes: peg.1278 and peg.794

4. 7,8-dihydropteroate:L-glutamate ligase (ADP-forming) (rxn01603), EC 6.3.2.12
   ATP + L-Glutamate + Dihydropteroate => ADP + Phosphate + H+ + Dihydrofolate  (cytosol)
   Genes: peg.940

5. 5,6,7,8-Tetrahydrofolate:NADP+ oxidoreductase (rxn00686), EC 1.5.1.3
   NADP + Tetrahydrofolate <=> NADPH + H+ + Dihydrofolate  (cytosol)
   Genes: peg.795

6. Dihydrofolate:NADP+ oxidoreductase (rxn01602), EC 1.5.1.3
   NADP + Dihydrofolate <=> NADPH + H+ + Folate  (cytosol)
   Genes: peg.795

7. ATP:2-amino-4-hydroxy-6-hydroxymethyl-7,8-dihydropteridine (rxn02503), EC 2.7.6.3
   ATP + 6-hydroxymethyl dihydropterin <=> AMP + 2-Amino-4-hydroxy-6-hydroxymethyl-7-8-dihydropteridinediphosphate  (cytosol)
   Genes: peg.1278

8. 2-Amino-4-hydroxy-6-hydroxymethyl-7,8-dihydropteridine- (rxn02201), EC 2.5.1.15
   ABEE + 2-Amino-4-hydroxy-6-hydroxymethyl-7-8-dihydropteridinediphosphate => PPi + Dihydropteroate  (cytosol)
   Genes: peg.1278 and peg.794

9. 5,10-Methylenetetrahydrofolate:glycine hydroxymethyltransferase (rxn00692), EC 2.1.2.1
   H2O + Glycine + 5-10-Methylenetetrahydrofolate <=> L-Serine + Tetrahydrofolate  (cytosol)
   Genes: peg.924

10. Tetrahydrofolate:L-glutamate gamma-ligase (ADP-forming) (rxn00689), EC 6.3.2.17
   ATP + L-Glutamate + Tetrahydrofolate => ADP + Phosphate + H+ + THF-L-glutamate  (cytosol)
   Genes: peg.796 or peg.940